Pyrimidine synthesis in Salmonella enterica subsp enterica serovar Enteritidis str SL909
Subsystem of AGORA2 Salmonella enterica subsp enterica serovar Enteritidis str SL909, a genome-scale metabolic model of Salmonella enterica subsp enterica serovar Enteritidis str SL909, version 2.01. It holds 23 reactions and 22 genes.

reaction | equation | compartment | EC | gene rule | PMID
Carbamoyl-Phosphate Synthase (Glutamine-Hydrolysing) | 2 ATP + L-glutamine + H2O + Bicarbonate -> 2 ADP + Carbamoyl phosphate + L-glutamate + 2 H+ + phosphate | cytosol | 6.3.5.5 | 925132.3.2811_4.peg or 925132.3.2812_1.peg | -
aspartate carbamoyltransferase | L-aspartate + Carbamoyl phosphate -> N-Carbamoyl-L-aspartate + H+ + phosphate | cytosol | 2.1.3.2 | 925132.3.193_5.peg | -
Dihydroorotase | (S)-dihydroorotate + H2O <-> N-Carbamoyl-L-aspartate + H+ | cytosol | 3.5.2.3 | 925132.3.1527_6.peg | -
CTP Synthase (Glutamine) | ATP + L-glutamine + H2O + UTP -> ADP + CTP + L-glutamate + 2 H+ + phosphate | cytosol | 6.3.4.2 | 925132.3.2661_19.peg | -
dihydoorotic acid dehydrogenase (quinone8) | (S)-dihydroorotate + Ubiquinone-8 -> Orotate + Ubiquinol-8 | cytosol | 1.3.5.2 | 925132.3.2193_12.peg | -
Orotidine-5-phosphate pyrophosphate phosphoribosyltransferase | Orotate + 5-Phospho-alpha-D-ribose 1-diphosphate -> Orotidine 5-phosphate + Diphosphate | cytosol | 2.4.2.10 | 925132.3.3604_13.peg | -
Orotidine-5-Phosphate Decarboxylase | H+ + Orotidine 5-phosphate -> CO2 + UMP | cytosol | 4.1.1.23 | 925132.3.1247_14.peg | -
dihydroorotic acid (menaquinone-8) | (S)-dihydroorotate + Menaquinone 8 -> Menaquinol 8 + Orotate | cytosol | 1.3.5.2 | 925132.3.2193_12.peg | -
Uridine Kinase (ATP:Uridine) | ATP + Uridine -> ADP + H+ + UMP | cytosol | 2.7.1.213, 2.7.1.48 | SEEEL909_RS29060 or WP_000132082.1 or (WP_000806786.1 or SEEEL909_RS36485) | -
cytidine kinase (dCTP:Cytidine) | Cytidine + dCTP -> CMP + dCDP + H+ | cytosol | 2.7.1.48 | SEEEL909_RS29060 or (WP_000806786.1 or SEEEL909_RS36485) | -
cytidine kinase (dUTP:Cytidine) | Cytidine + dUTP -> CMP + dUDP + H+ | cytosol | 2.7.1.48 | SEEEL909_RS29060 or (SEEEL909_RS36485 or WP_000806786.1) | -
cytidine kinase (dATP:Cytidine) | Cytidine + dATP -> CMP + dADP + H+ | cytosol | 2.7.1.48 | SEEEL909_RS29060 or (WP_000806786.1 or SEEEL909_RS36485) | -
cytidine kinase (dGTP:Cytidine) | Cytidine + dGTP -> CMP + dGDP + H+ | cytosol | 2.7.1.48 | SEEEL909_RS29060 or (SEEEL909_RS36485 or WP_000806786.1) | -
cytidine kinase (dTTP:Cytidine) | Cytidine + dTTP -> CMP + dTDP + H+ | cytosol | 2.7.1.48 | SEEEL909_RS29060 or (SEEEL909_RS36485 or WP_000806786.1) | -
uridine kinase (GTP:Uridine) | GTP + Uridine -> GDP + H+ + UMP | cytosol | 2.7.1.48 | SEEEL909_RS29060 or WP_000132082.1 or (SEEEL909_RS36485 or WP_000806786.1) | -
uridine kinase (ITP:Uridine) | ITP(3-) + Uridine -> H+ + IDP(3-) + UMP | cytosol | 2.7.1.48 | SEEEL909_RS29060 or WP_000132082.1 or (SEEEL909_RS36485 or WP_000806786.1) | -
uridine kinase (UTP:Uridine) | Uridine + UTP -> H+ + UDP + UMP | cytosol | 2.7.1.48 | SEEEL909_RS29060 or (SEEEL909_RS36485 or WP_000806786.1) | -
uridine kinase (dCTP:Uridine) | dCTP + Uridine -> dCDP + H+ + UMP | cytosol | 2.7.1.48 | SEEEL909_RS29060 or (SEEEL909_RS36485 or WP_000806786.1) | -
uridine kinase (dUTP:Uridine) | dUTP + Uridine -> dUDP + H+ + UMP | cytosol | 2.7.1.48 | SEEEL909_RS29060 or (SEEEL909_RS36485 or WP_000806786.1) | -
uridine kinase (dATP:Uridine) | dATP + Uridine -> dADP + H+ + UMP | cytosol | 2.7.1.48 | SEEEL909_RS29060 or (WP_000806786.1 or SEEEL909_RS36485) | -
uridine kinase (dGTP:Uridine) | dGTP + Uridine -> dGDP + H+ + UMP | cytosol | 2.7.1.48 | SEEEL909_RS29060 or (SEEEL909_RS36485 or WP_000806786.1) | -
uridine kinase (dTTP:Uridine) | dTTP + Uridine -> dTDP + H+ + UMP | cytosol | 2.7.1.48 | SEEEL909_RS29060 or (WP_000806786.1 or SEEEL909_RS36485) | -
yUMP synthetase | alpha-D-Ribose 5-phosphate + uracil <-> H2O + Pseudouridine 5-phosphate | cytosol | 4.2.1.70 | (SEEEL909_RS27255 and SEEEL909_RS43810) or ((SEEEL909_RS31510 or WP_000846319.1) and SEEEL909_RS28575 and SEEEL909_RS37455 and (SEEEL909_RS38385 or WP_000079130.1) and SEEEL909_RS30025 and SEEEL909_RS31765) | -